One subsystem of Path2Models BMID000000142109, a genome-scale metabolic model of Bordetella pertussis (strain ATCC 9797 / DSM 5571 / NCTC 10739 / 18323): 17 reactions and 31 genes.
The model assigns no subsystems; reactions are grouped by the KEGG pathway of their KEGG reaction, so a group may be only a fragment of its pathway. Arrows are two-way because the pipeline did not curate directions.

- H2O + crotonoyl-CoA(4-) <=> (S)-3-hydroxybutanoyl-CoA(4-) in the intracellular. (S)-3-Hydroxybutanoyl-CoA hydro-lyase (EC 4.2.1.-, 4.2.1.116, 4.2.1.17, 4.2.1.55), encoded by BN118_0253 or BN118_0354 or BN118_0379 or BN118_0535 or BN118_0972 or BN118_0242. KEGG R03026.
- H(+) + NADH(2-) + acetoacetyl-CoA(4-) <=> (S)-3-hydroxybutanoyl-CoA(4-) + NAD(+) in the intracellular. (S)-3-Hydroxybutanoyl-CoA:NAD+ oxidoreductase (EC 1.1.1.157, 1.1.1.211, 1.1.1.35), encoded by BN118_0970 or BN118_0972 or BN118_3284 or BN118_0397. KEGG R01975.
- CoA + 2-oxoadipate(2-) + NAD(+) <=> NADH(2-) + CO(2) + glutaryl-CoA(5-) in the intracellular. 2-oxoadipate dehydrogenase complex (EC 1.2.1.52, 1.2.4.2, 1.8.1.4, 2.3.1.61), encoded by BN118_1555. KEGG R01933.
- CO(2) + crotonoyl-CoA(4-) + a reduced electron-transfer flavoprotein <=> Electron-transferring flavoprotein + glutaryl-CoA(5-) in the intracellular. Glutaryl-CoA:(acceptor) 2,3-oxidoreductase (decarboxylating) (EC 1.3.8.6, 1.3.99.7), encoded by BN118_1911. KEGG R02488.
- H2O + indole-3-acetaldehyde + NAD(+) <=> 2 H(+) + NADH(2-) + indole-3-acetate in the intracellular. Indole-3-acetaldehyde:NAD+ oxidoreductase (EC 1.2.1.3), encoded by BN118_0103 or BN118_0437 or BN118_0557. KEGG R02678.
- H2O + indole-3-acetamide <=> NH4(+) + indole-3-acetate in the intracellular. Indole-3-acetamide amidohydrolase (EC 3.5.1.4), encoded by BN118_0082 or BN118_0616 or BN118_1405 or BN118_1688 or BN118_2222. KEGG R03096.
- 2 H(+) + NADH(2-) + (5-hydroxyindol-3-yl)acetate <=> (5-hydroxyindol-3-yl)acetaldehyde + H2O + NAD(+) in the intracellular. 5-Hydroxyindoleacetaldehyde:NAD+ oxidoreductase (EC 1.2.1.3), encoded by BN118_0103 or BN118_0437 or BN118_0557. KEGG R04903.
- H(+) + (5-hydroxyindol-3-yl)acetate + hydrogen peroxide <=> (5-hydroxyindol-3-yl)acetaldehyde + H2O + dioxygen in the intracellular. 5-hydroxyindoleacetaldehyde:oxygen oxidoreductase (EC 1.2.3.1), encoded by BN118_0103 or BN118_0437 or BN118_0557. KEGG R04904.
- 2 H(+) + 2 hydrogen peroxide + 2 superoxide + Cinnavalininate <=> 2 3-hydroxyanthranilate + 4 dioxygen in the intracellular. R02670 (EC 1.11.1.21, 1.11.1.6), encoded by BN118_3727. KEGG R02670.
- H2O + 3-hydroxy-L-kynurenine zwitterion <=> H(+) + L-alanine zwitterion + 3-hydroxyanthranilate in the intracellular. 3-Hydroxy-L-kynurenine hydrolase (EC 3.7.1.3), encoded by BN118_3515. KEGG R02668.
- H(+) + N-formylanthranilate + L-alanine zwitterion <=> N-formyl-L-kynurenine zwitterion + H2O in the intracellular. Formylkynurenine hydrolase (EC 3.7.1.3), encoded by BN118_3515. KEGG R03936.
- H(+) + L-kynurenine zwitterion + formate <=> N-formyl-L-kynurenine zwitterion + H2O in the intracellular. N-Formyl-L-kynurenine amidohydrolase (EC 3.5.1.9), encoded by BN118_1199. KEGG R01959.
- dioxygen + L-tryptophan zwitterion <=> N-formyl-L-kynurenine zwitterion in the intracellular. L-tryptophan:oxygen 2,3-oxidoreductase (decyclizing) (EC 1.13.11.11, 1.13.11.52), encoded by BN118_1198. KEGG R00678.
- H2O + L-kynurenine zwitterion <=> H(+) + anthranilate + L-alanine zwitterion in the intracellular. L-Kynurenine hydrolase (EC 3.7.1.3), encoded by BN118_3515. KEGG R00987.
- H2O + N-formylanthranilate <=> H(+) + anthranilate + formate in the intracellular. N-Formylanthranilate amidohydrolase (EC 3.5.1.9), encoded by BN118_1199. KEGG R00988.
- H2O + 5-hydroxy-N-formylkynurenine <=> H(+) + 5-hydroxy-L-kynurenine + formate in the intracellular. Aryl-formylamine amidohydrolase (EC 3.5.1.9), encoded by BN118_1199. KEGG R04911.
- CoA + acetoacetyl-CoA(4-) <=> 2 acetyl-CoA(4-) in the intracellular. Acetyl-CoA:acetyl-CoA C-acetyltransferase (EC 2.3.1.16, 2.3.1.9), encoded by BN118_0419 or BN118_0973 or BN118_1707 or BN118_2069 or BN118_2190 or BN118_3285 or BN118_3323 or BN118_3437. KEGG R00238.

Subsystem: Tryptophan metabolism